# Sulfur cycle - Elizabethkingia meningoseptica
KEGG pathway emg01320
Organism: Elizabethkingia meningoseptica (Prokaryotes > Bacteria > Bacteroidota > Elizabethkingia)
Projected from a reference pathway through KEGG orthologs, so not all of it need apply to this organism.
Class: Pathway map

Sulfur is one of the six most common chemical elements CHNOPS that constitute living organisms. This map shows a biogeochemical cycle of sulfur compounds and how different microorganisms are responsible for chemical transformations under different environments including atmospheric, hydrospheric and lithospheric environments. Details of chemical reactions and responsible enzymes are shown in map00920 for Sulfur metabolism. Here chemical transformations are represented by KEGG modules, including sulfur reduction from elemental sulfur to hydrogen sulfide by sulfur-reducing bacteria and archaea, sulfide oxidation from hydrogen sulfide to elemental sulfur by sulfur-oxidizing phototrophs, sulfur oxidataion from thiosulfate to sulfate by sulfur-oxidizing chemotrophs, dissimilatory sulfate reduction by sulfate-reducing bacteria and archaea, and assimilatory sulfate reduction by both prokaryotes and eukaryotes excluding animals.

## Assimilatory sulfate reduction, sulfate => H2S (module M00176, partly present)
Step 1: Sulfate => Adenylyl sulfate. ATP + Sulfate <=> Diphosphate + Adenylyl sulfate (R00529, EC 2.7.7.4). Catalysed by sulfate adenylyltransferase subunit 1: BBD33_07055; sulfate adenylyltransferase subunit 2: BBD33_07050.
Step 2: Adenylyl sulfate => 3'-Phosphoadenylyl sulfate. Reaction R00509. No gene is listed for this step.
Step 3: 3'-Phosphoadenylyl sulfate => Sulfite. Thioredoxin + 3'-Phosphoadenylyl sulfate <=> Thioredoxin disulfide + Sulfite + Adenosine 3',5'-bisphosphate (R02021, EC 1.8.4.8). Catalysed by phosphoadenosine phosphosulfate reductase: BBD33_07045.
Step 4: Sulfite => Hydrogen sulfide. Hydrogen sulfide + 3 NADP+ + 3 H2O <=> Sulfite + 3 NADPH + 3 H+ (R00858, EC 1.8.1.2). Catalysed by sulfite reductase (NADPH) flavoprotein alpha-component: BBD33_05140, BBD33_07075; sulfite reductase (NADPH) hemoprotein beta-component: BBD33_07080.

## Further reactions
- Hydrogen sulfide => L-Cysteine. O-Acetyl-L-serine + Hydrogen sulfide <=> L-Cysteine + Acetate (R00897, EC 2.5.1.47). Catalysed by cysteine synthase: BBD33_07065.

## Modules complete in this genome
- Cysteine biosynthesis, serine => cysteine (M00021)
